A KEGG organism pathway
Organism: Penaeus monodon (black tiger shrimp) (Eukaryotes > Animals > other Arthropods > Crustaceans) (part 6 of 9)
Genes are placed on KEGG's reference pathway by orthology. The organism may not use every step.

## Further reactions
- 3-Sulfino-L-alanine <=> L-Cysteine. L-Cysteine + Oxygen <=> 3-Sulfino-L-alanine (R00893, EC 1.13.11.20). Catalysed by cysteine dioxygenase: 119592988.
- L-Cysteine + [Enzyme]-cysteine <=> [Enzyme]-S-sulfanylcysteine. [Enzyme]-cysteine + L-Cysteine <=> [Enzyme]-S-sulfanylcysteine + L-Alanine (R07460, EC 2.8.1.7). Catalysed by cysteine desulfurase: Nfs1 (119572194).
- 3-Sulfino-L-alanine <=> Hypotaurine. 3-Sulfino-L-alanine <=> Hypotaurine + CO2 (R02466, EC 4.1.1.15, 4.1.1.29). Catalysed by glutamate decarboxylase: Gad1; sulfinoalanine decarboxylase / aspartate 1-decarboxylase: black, 119590788, 119590801, 119590802.
- Taurine <=> L-Cysteate. L-Cysteate <=> Taurine + CO2 (R01682, EC 4.1.1.15, 4.1.1.29). Catalysed by glutamate decarboxylase: Gad1; sulfinoalanine decarboxylase / aspartate 1-decarboxylase: black, 119590788, 119590801, 119590802.
- Mercaptopyruvate <=> L-Cysteine. L-Cysteine + 2-Oxoglutarate <=> Mercaptopyruvate + Glutamate (R00896, EC 2.6.1.1). Catalysed by aspartate aminotransferase, cytoplasmic: Got1; aspartate aminotransferase, mitochondrial: Got2.
- Phosphoenolpyruvate <=> Pyruvate. Nucleoside triphosphate + Pyruvate <=> NDP + Phosphoenolpyruvate (R02320, EC 2.7.1.40). Catalysed by pyruvate kinase: 119570742.
- 2-Oxoglutarate <=> Succinyl-CoA. 2-Oxoglutarate + CoA + NAD+ <=> Succinyl-CoA + CO2 + NADH + H+ (R08549, EC 1.2.1.105). Catalysed by 2-oxoglutarate dehydrogenase E1 component: Nc73EF; 2-oxoglutarate dehydrogenase E2 component (dihydrolipoamide succinyltransferase): 119589202.
- D-Glutamate <=> D-Glutamine. D-Glutamine + H2O <=> D-Glutamate + Ammonia (R01579, EC 3.5.1.2). Catalysed by glutaminase: 119575265, 119592189.
- Desmosterol <=> Cholesterol. Cholesterol + NADP+ <=> Desmosterol + H+ + NADPH (R01457, EC 1.3.1.72). Catalysed by Delta24-sterol reductase: 119575288.
- 7-Dehydrodesmosterol <=> 7-Dehydrocholesterol. 7-Dehydrodesmosterol + NADPH + H+ <=> 7-Dehydrocholesterol + NADP+ (R07507, EC 1.3.1.72). Catalysed by Delta24-sterol reductase: 119575288.
- Lathosterol <=> 5alpha-Cholesta-7,24-dien-3beta-ol. Lathosterol + NADP+ <=> 5alpha-Cholesta-7,24-dien-3beta-ol + NADPH + H+ (R05703, EC 1.3.1.72). Catalysed by Delta24-sterol reductase: 119575288.
- 2-Methylpropanoyl-CoA <=> 2-Methylprop-2-enoyl-CoA. 2-Methylpropanoyl-CoA + Acceptor <=> 2-Methylprop-2-enoyl-CoA + Reduced acceptor (R02661, EC 1.3.8.1, 1.3.8.5, 1.3.8.7). Catalysed by butyryl-CoA dehydrogenase: Arc42; acyl-CoA dehydrogenase: Mcad; short-chain 2-methylacyl-CoA dehydrogenase: 119587190.
- 2-Methylprop-2-enoyl-CoA <=> (S)-3-Hydroxyisobutyryl-CoA. 2-Methylprop-2-enoyl-CoA + H2O <=> (S)-3-Hydroxyisobutyryl-CoA (R04224, EC 4.2.1.17). Catalysed by enoyl-CoA hydratase: Echs1; enoyl-CoA hydratase / long-chain 3-hydroxyacyl-CoA dehydrogenase: Mtpalpha.
- (S)-3-Hydroxyisobutyryl-CoA <=> (S)-3-Hydroxyisobutyrate. (S)-3-Hydroxyisobutyryl-CoA + H2O <=> CoA + (S)-3-Hydroxyisobutyrate (R05064, EC 3.1.2.4). Catalysed by 3-hydroxyisobutyryl-CoA hydrolase: Hibch.
- (S)-3-Hydroxyisobutyrate <=> (S)-Methylmalonate semialdehyde. (S)-3-Hydroxyisobutyrate + NAD+ <=> (S)-Methylmalonate semialdehyde + NADH + H+ (R05066, EC 1.1.1.31). Catalysed by 3-hydroxyisobutyrate dehydrogenase: 119594986.
- (S)-Methylmalonate semialdehyde <=> Methylmalonate. (S)-Methylmalonate semialdehyde + NAD+ + H2O <=> Methylmalonate + NADH + H+ (R03869, EC 1.2.1.3). Catalysed by aldehyde dehydrogenase (NAD+): 119571262, 119576046, Aldh, 119584421; aldehyde dehydrogenase family 9 member A1: 119579016; aldehyde dehydrogenase family 7 member A1: Aldh7A1.
- (S)-Methylmalonate semialdehyde <=> L-3-Aminoisobutanoate. L-3-Aminoisobutanoate + 2-Oxoglutarate <=> (S)-Methylmalonate semialdehyde + L-Glutamate (R04188, EC 2.6.1.22). Catalysed by 4-aminobutyrate aminotransferase / (S)-3-amino-2-methylpropionate transaminase: Gabat.
- 2-Methylpropanoyl-CoA <=> [Dihydrolipoyllysine-residue (2-methylpropanoyl)transferase] S-(2-methylpropanoyl)dihydrolipoyllysine. 2-Methylpropanoyl-CoA + Enzyme N6-(dihydrolipoyl)lysine <=> CoA + [Dihydrolipoyllysine-residue (2-methylpropanoyl)transferase] S-(2-methylpropanoyl)dihydrolipoyllysine (R02662, EC 2.3.1.168). Catalysed by 2-oxoisovalerate dehydrogenase E2 component (dihydrolipoyl transacylase): Dbct.
- (9Z,12Z,15Z)-Octadecatrienoic acid <=> Phosphatidylcholine. Phosphatidylcholine + H2O <=> 1-Acyl-sn-glycero-3-phosphocholine + (9Z,12Z,15Z)-Octadecatrienoic acid (R07859, EC 3.1.1.4). Catalysed by secretory phospholipase A2: 119582449, 119584416, 119589097, 119593193, 119595449; cytosolic phospholipase A2: 119581056; calcium-independent phospholipase A2: iPLA2-VIA (119582532).
- Phosphatidylcholine <=> Phosphatidate. Phosphatidylcholine + H2O <=> Phosphatidate + Choline (R01310, EC 3.1.4.4). Catalysed by phospholipase D1/2: 119582904, 119592689, 119594111, 119596088, 119596089; phospholipase D3/4: 119572384.
- Phosphatidylcholine <=> Phosphatidylserine. Phosphatidylcholine + L-Serine <=> Phosphatidylserine + Choline (R07377). Catalysed by phosphatidylserine synthase 1: 119590562, 119590563.
- Phenylpyruvate <=> 2-Hydroxyphenylacetate. Phenylpyruvate + Oxygen <=> 2-Hydroxyphenylacetate + CO2 (R01372, EC 1.13.11.27). Catalysed by 4-hydroxyphenylpyruvate dioxygenase: 119594129.
- Phenylpyruvate <=> 2-Hydroxy-3-phenylpropenoate (R01378, EC 5.3.2.1). Catalysed by phenylpyruvate tautomerase: 119580684.
- Phenylacetic acid <=> Phenylacetaldehyde. Phenylacetaldehyde + NAD+ + H2O <=> Phenylacetic acid + NADH + H+ (R02536, EC 1.2.1.5). Catalysed by aldehyde dehydrogenase (NAD(P)+): 119580779, 119592684, 119593413.
- Phenylacetic acid <=> Phenylacetaldehyde. Phenylacetaldehyde + NADP+ + H2O <=> Phenylacetic acid + NADPH + H+ (R02537, EC 1.2.1.5). Catalysed by aldehyde dehydrogenase (NAD(P)+): 119580779, 119592684, 119593413.
- 3-Fumarylpyruvate <=> Fumarate + Pyruvate. 3-Fumarylpyruvate + H2O <=> Fumarate + Pyruvate (R01085, EC 3.7.1.5). Catalysed by acylpyruvate hydrolase: 119595255.
- L-Phenylalanine <=> L-Tyrosine. Tetrahydrobiopterin + L-Phenylalanine + Oxygen <=> Dihydrobiopterin + L-Tyrosine + H2O (R01795, EC 1.14.16.1). Catalysed by phenylalanine-4-hydroxylase: 119573220.
- L-Tyrosine + 3,4-Dihydroxy-L-phenylalanine <=> Dopaquinone. 3,4-Dihydroxy-L-phenylalanine + L-Tyrosine + Oxygen <=> Dopaquinone + 3,4-Dihydroxy-L-phenylalanine + H2O (R02078, EC 1.14.18.1). Catalysed by tyrosinase: 119583423.
- 3-(4-Hydroxyphenyl)pyruvate <=> 2-Hydroxy-3-(4-hydroxyphenyl)propenoate (R03342, EC 5.3.2.1). Catalysed by phenylpyruvate tautomerase: 119580684.
- 4-Hydroxyphenylacetaldehyde <=> 4-Hydroxyphenylacetate. 4-Hydroxyphenylacetaldehyde + NAD+ + H2O <=> 4-Hydroxyphenylacetate + NADH + H+ (R02695, EC 1.2.1.5). Catalysed by aldehyde dehydrogenase (NAD(P)+): 119580779, 119592684, 119593413.
- 4-Hydroxyphenylacetaldehyde <=> 4-Hydroxyphenylacetate. 4-Hydroxyphenylacetaldehyde + NADP+ + H2O <=> 4-Hydroxyphenylacetate + NADPH + H+ (R02697, EC 1.2.1.5). Catalysed by aldehyde dehydrogenase (NAD(P)+): 119580779, 119592684, 119593413.
- Caffeate <=> Caffeoyl-CoA. ATP + Caffeate + CoA <=> AMP + Diphosphate + Caffeoyl-CoA (R01943, EC 6.2.1.12). Catalysed by 4-coumarate--CoA ligase: 119589523.
- Ferulate <=> Feruloyl-CoA. ATP + Ferulate + CoA <=> AMP + Diphosphate + Feruloyl-CoA (R02194, EC 6.2.1.12). Catalysed by 4-coumarate--CoA ligase: 119589523.
- Sinapate <=> Sinapoyl-CoA. ATP + Sinapate + CoA <=> AMP + Diphosphate + Sinapoyl-CoA (R02221, EC 6.2.1.12). Catalysed by 4-coumarate--CoA ligase: 119589523.
- 5-Hydroxyferulic acid <=> 5-Hydroxyferuloyl-CoA. 5-Hydroxyferulic acid + CoA + ATP <=> 5-Hydroxyferuloyl-CoA + AMP + Diphosphate (R06583, EC 6.2.1.12). Catalysed by 4-coumarate--CoA ligase: 119589523.
- 4-Coumaryl alcohol <=> p-Hydroxyphenyl lignin (R04007, EC 1.11.1.7). Catalysed by peroxiredoxin 6: Prx6a (119593373).
- Coniferyl alcohol <=> Guaiacyl lignin (R02596, EC 1.11.1.7). Catalysed by peroxiredoxin 6: Prx6a.
- Sinapyl alcohol <=> Syringyl lignin (R03919, EC 1.11.1.7). Catalysed by peroxiredoxin 6: Prx6a.
- 2,3-Bisphospho-D-glycerate <=> 2-Phospho-D-glycerate. 2,3-Bisphospho-D-glycerate + H2O <=> 2-Phospho-D-glycerate + Orthophosphate (R09532, EC 3.1.3.80). Catalysed by multiple inositol-polyphosphate phosphatase / 2,3-bisphosphoglycerate 3-phosphatase: 119594059, 119599513.
- D-Ribulose 5-phosphate <=> D-Ribulose. ATP + D-Ribulose <=> ADP + D-Ribulose 5-phosphate (R01526, EC 2.7.1.47). Catalysed by D-ribulokinase: 119588537.
- GTP <=> GMP. GTP + H2O <=> GMP + Diphosphate (R00426, EC 3.6.1.9). Catalysed by ectonucleotide pyrophosphatase/phosphodiesterase family member 1/3: 119569868, 119578007, 119580105.
- GMP <=> GDP. GDP + H2O <=> GMP + Orthophosphate (R00328, EC 3.6.1.5, 3.6.1.6). Catalysed by apyrase: 119576966; ectonucleoside triphosphate diphosphohydrolase 5/6: 119591263; soluble calcium-activated nucleotidase 1: 119585635, 119585917.
- GDP <=> GTP. GTP + H2O <=> GDP + Orthophosphate (R00335, EC 3.6.1.5). Catalysed by apyrase: 119576966.
- Guanosine 3',5'-bis(diphosphate) <=> GDP. Guanosine 3',5'-bis(diphosphate) + H2O <=> GDP + Diphosphate (R00336, EC 3.1.7.2). Catalysed by guanosine-3',5'-bis(diphosphate) 3'-pyrophosphohydrolase: Mesh1 (119586173).
- GDP <=> GTP. GTP + Pyruvate <=> GDP + Phosphoenolpyruvate (R00430, EC 2.7.1.40). Catalysed by pyruvate kinase: 119570742.
- GTP <=> 3',5'-Cyclic GMP. GTP <=> 3',5'-Cyclic GMP + Diphosphate (R00434, EC 4.6.1.1, 4.6.1.2). Catalysed by guanylate cyclase, other: Gyc88E (119573045), 119581205, 119593986, 119597165; adenylate cyclase 1: 119592519; adenylate cyclase 5: 119595500; adenylate cyclase 9: Ac13E (119593112); guanylate cyclase soluble subunit alpha: Gycalpha99B (119590048); guanylate cyclase soluble subunit beta: Gycbeta100B (119589641); guanylate cyclase 2F: 119584697; atrial natriuretic peptide receptor 1: 119575509.
- 3',5'-Cyclic GMP <=> GMP. 3',5'-Cyclic GMP + H2O <=> GMP (R01234, EC 3.1.4.17, 3.1.4.35). Catalysed by calcium/calmodulin-dependent 3',5'-cyclic nucleotide phosphodiesterase: 119595613; retinal rod rhodopsin-sensitive cGMP 3',5'-cyclic phosphodiesterase subunit delta: PrBP (119599381); high affinity cGMP-specific 3',5'-cyclic phosphodiesterase 9: 119583043, 119591836; cGMP-specific 3',5'-cyclic phosphodiesterase, invertebrate: 119588964; cAMP and cAMP-inhibited cGMP 3',5'-cyclic phosphodiesterase 10: 119579164.
- Guanine <=> GMP. GMP + Diphosphate <=> Guanine + 5-Phospho-alpha-D-ribose 1-diphosphate (R01229, EC 2.4.2.8). Catalysed by hypoxanthine phosphoribosyltransferase: 119595781.
- Xanthine <=> Xanthosine 5'-phosphate. Xanthosine 5'-phosphate + Diphosphate <=> Xanthine + 5-Phospho-alpha-D-ribose 1-diphosphate (R02142, EC 2.4.2.8). Catalysed by hypoxanthine phosphoribosyltransferase: 119595781.
- Xanthosine 5'-phosphate <=> Xanthosine. Xanthosine 5'-phosphate + H2O <=> Xanthosine + Orthophosphate (R02719, EC 3.1.3.5). Catalysed by 5'-nucleotidase: Nt5b, 119582804.
- Xanthosine <=> Xanthine. Xanthosine + Orthophosphate <=> Xanthine + alpha-D-Ribose 1-phosphate (R02297, EC 2.4.2.1). Catalysed by purine-nucleoside phosphorylase: 119598724.
- 1,7-Dimethylxanthine <=> 1,7-Dimethyluric acid. 1,7-Dimethylxanthine + Oxygen + H2O <=> 1,7-Dimethyluric acid + Hydrogen peroxide (R07977, EC 1.17.3.2). Catalysed by xanthine dehydrogenase/oxidase: 119576434, 119576435, 119584798, 119589554, 119590044, 119590688, 119590831, ry, 119593062.
- dGTP <=> dGMP. dGTP + H2O <=> dGMP + Diphosphate (R01855, EC 3.6.1.-). Catalysed by XTP/dITP diphosphohydrolase: 119580351.
- Deoxyguanosine <=> dGMP. ATP + Deoxyguanosine <=> ADP + dGMP (R01967, EC 2.7.1.145). Catalysed by deoxynucleoside kinase: 119596870.
- Deoxyguanosine <=> dGMP. dGMP + H2O <=> Deoxyguanosine + Orthophosphate (R01968, EC 3.1.3.5, 3.1.3.89). Catalysed by 5'-nucleotidase: Nt5b, 119582804; 5'-deoxynucleotidase: 119577912.
- Deoxyguanosine <=> Guanine. Deoxyguanosine + Orthophosphate <=> Guanine + 2-Deoxy-D-ribose 1-phosphate (R01969, EC 2.4.2.1). Catalysed by purine-nucleoside phosphorylase: 119598724.
- Dihydrofolate <=> Folate. Dihydrofolate + NAD+ <=> Folate + NADH + H+ (R02235, EC 1.5.1.3). Catalysed by dihydrofolate reductase: Dhfr.
- Folate <=> Tetrahydrofolate. Tetrahydrofolate + 2 NAD+ <=> Folate + 2 NADH + 2 H+ (R00937, EC 1.5.1.3). Catalysed by dihydrofolate reductase: Dhfr.
- Tetrahydrofolate <=> 10-Formyltetrahydrofolate. 10-Formyltetrahydrofolate + NADP+ + H2O <=> Tetrahydrofolate + CO2 + NADPH + H+ (R00941, EC 1.5.1.6). Catalysed by formyltetrahydrofolate dehydrogenase: 119590793.
- 5,10-Methylenetetrahydrofolate <=> 5-Methyltetrahydrofolate. 5-Methyltetrahydrofolate + NADP+ <=> 5,10-Methylenetetrahydrofolate + NADPH + H+ (R01224, EC 1.5.1.53). Catalysed by methylenetetrahydrofolate reductase (NADPH): 119568400.
- Tetrahydrofolate <=> Folinic acid. Folinic acid + L-Glutamate <=> Tetrahydrofolate + N-Formyl-L-glutamate (R03189, EC 2.1.2.5). Catalysed by glutamate formiminotransferase / formiminotetrahydrofolate cyclodeaminase: 119580870.
- Folinic acid <=> 5,10-Methenyltetrahydrofolate. ATP + Folinic acid + H+ <=> ADP + Orthophosphate + 5,10-Methenyltetrahydrofolate (R02301, EC 6.3.3.2). Catalysed by 5-formyltetrahydrofolate cyclo-ligase: Mthfs (119568788).
- 5,10-Methenyltetrahydrofolate <=> 5-Formiminotetrahydrofolate. 5-Formiminotetrahydrofolate + H+ <=> 5,10-Methenyltetrahydrofolate + Ammonia (R02302, EC 4.3.1.4). Catalysed by glutamate formiminotransferase / formiminotetrahydrofolate cyclodeaminase: 119580870.
- Tetrahydrofolate <=> 10-Formyltetrahydrofolate. L-Methionyl-tRNA + 10-Formyltetrahydrofolate <=> Tetrahydrofolate + N-Formylmethionyl-tRNA (R03940, EC 2.1.2.9). Catalysed by methionyl-tRNA formyltransferase: 119586177.
- Tetrahydrofolate <=> 5,10-Methenyltetrahydrofolate. 5'-Phosphoribosylglycinamide + 5,10-Methenyltetrahydrofolate + H2O <=> 5'-Phosphoribosyl-N-formylglycinamide + Tetrahydrofolate (R04326, EC 2.1.2.2). Catalysed by phosphoribosylamine--glycine ligase / phosphoribosylglycinamide formyltransferase / phosphoribosylformylglycinamidine cyclo-ligase: Gart.
- Folate <=> Tetrahydrofolate. Tetrahydrofolate + 2 NADP+ <=> Folate + 2 NADPH + 2 H+ (R00940, EC 1.5.1.3). Catalysed by dihydrofolate reductase: Dhfr.
- Dihydrofolate <=> Folate. Dihydrofolate + NADP+ <=> Folate + NADPH + H+ (R02236, EC 1.5.1.3). Catalysed by dihydrofolate reductase: Dhfr.
- Methanethiol <=> Hydrogen sulfide. Methanethiol + Oxygen + H2O <=> Hydrogen sulfide + Formaldehyde + Hydrogen peroxide (R01851, EC 1.8.3.4). Catalysed by methanethiol oxidase: 119590853.
- ADP <=> AMP. ADP + H2O <=> AMP + Orthophosphate (R00122, EC 3.6.1.5). Catalysed by apyrase: 119576966.
- AMP <=> Adenosine. ATP + Adenosine <=> ADP + AMP (R00185, EC 2.7.1.20). Catalysed by adenosine kinase: Adk2 (119586962), 119593970.
- Adenosine <=> Adenine. Adenosine + Orthophosphate <=> Adenine + alpha-D-Ribose 1-phosphate (R01561, EC 2.4.2.1). Catalysed by purine-nucleoside phosphorylase: 119598724.
- AMP <=> Adenine. AMP + Diphosphate <=> Adenine + 5-Phospho-alpha-D-ribose 1-diphosphate (R00190, EC 2.4.2.7). Catalysed by adenine phosphoribosyltransferase: Aprt (119593153).
- P1,P4-Bis(5'-adenosyl)tetraphosphate <=> ATP. P1,P4-Bis(5'-adenosyl)tetraphosphate + H2O <=> ATP + AMP (R00184, EC 3.6.1.17). Catalysed by bis(5'-nucleosidyl)-tetraphosphatase: Apf (119568047).
- ATP <=> AMP. ATP + H2O <=> AMP + Diphosphate (R00087, EC 3.6.1.9). Catalysed by ectonucleotide pyrophosphatase/phosphodiesterase family member 1/3: 119569868, 119578007, 119580105.
- ATP <=> 3',5'-Cyclic AMP. ATP <=> 3',5'-Cyclic AMP + Diphosphate (R00089, EC 4.6.1.1). Catalysed by adenylate cyclase 1: 119592519; adenylate cyclase 5: 119595500; adenylate cyclase 9: Ac13E.
- 3',5'-Cyclic AMP <=> AMP. 3',5'-Cyclic AMP + H2O <=> AMP (R00191, EC 3.1.4.17, 3.1.4.53). Catalysed by cAMP-specific phosphodiesterase 4: dnc (119593954); calcium/calmodulin-dependent 3',5'-cyclic nucleotide phosphodiesterase: 119595613; high affinity cAMP-specific and IBMX-insensitive 3',5'-cyclic phosphodiesterase 8: 119586117; cAMP and cAMP-inhibited cGMP 3',5'-cyclic phosphodiesterase 10: 119579164.
- dATP <=> dADP. dATP + Pyruvate <=> dADP + Phosphoenolpyruvate (R01138, EC 2.7.1.40). Catalysed by pyruvate kinase: 119570742.
- dADP <=> dAMP. ATP + dAMP <=> ADP + dADP (R01547, EC 2.7.4.3). Catalysed by adenylate kinase: Ak2, 119583463, 119583465; adenylate kinase: Ak6.
- dAMP <=> Deoxyadenosine. dAMP + H2O <=> Deoxyadenosine + Orthophosphate (R02088, EC 3.1.3.5, 3.1.3.89). Catalysed by 5'-nucleotidase: Nt5b, 119582804; 5'-deoxynucleotidase: 119577912.
- Deoxyadenosine <=> Deoxyinosine. Deoxyadenosine + H2O <=> Deoxyinosine + Ammonia (R02556, EC 3.5.4.4). Catalysed by adenosine deaminase: 119597786; adenosine deaminase CECR1: 119592051, 119592058, 119593842.
- Deoxyadenosine <=> Adenine. Deoxyadenosine + Orthophosphate <=> Adenine + 2-Deoxy-D-ribose 1-phosphate (R02557, EC 2.4.2.1). Catalysed by purine-nucleoside phosphorylase: 119598724.
- dAMP <=> Deoxyadenosine. ATP + Deoxyadenosine <=> ADP + dAMP (R02089, EC 2.7.1.145). Catalysed by deoxynucleoside kinase: 119596870.
- Hydrogen sulfide <=> S-Sulfanylglutathione. Hydrogen sulfide + Glutathione + Quinone <=> S-Sulfanylglutathione + Hydroquinone (R11929, EC 1.8.5.8). Catalysed by eukaryotic sulfide quinone oxidoreductase: Sqor (119592992).
- S-Sulfanylglutathione <=> Sulfite. S-Sulfanylglutathione + Oxygen + H2O <=> Glutathione + Sulfite (R08678, EC 1.13.11.18). Catalysed by sulfur dioxygenase: 119597324.
- Cob(I)yrinate a,c diamide <=> Adenosyl cobyrinate a,c diamide. Cob(I)yrinate a,c diamide + ATP <=> Adenosyl cobyrinate a,c diamide + Triphosphate (R05220, EC 2.5.1.17). Catalysed by cob(I)alamin adenosyltransferase: 119585008.
- 1-(5'-Phosphoribosyl)-5-amino-4-imidazolecarboxamide <=> 5-Amino-4-imidazolecarboxyamide. 1-(5'-Phosphoribosyl)-5-amino-4-imidazolecarboxamide + Diphosphate <=> 5-Amino-4-imidazolecarboxyamide + 5-Phospho-alpha-D-ribose 1-diphosphate (R04378, EC 2.4.2.7). Catalysed by adenine phosphoribosyltransferase: Aprt.
- Hypoxanthine <=> Deoxyinosine. Deoxyinosine + Orthophosphate <=> Hypoxanthine + 2-Deoxy-D-ribose 1-phosphate (R02748, EC 2.4.2.1). Catalysed by purine-nucleoside phosphorylase: 119598724.
- IMP <=> Hypoxanthine. IMP + Diphosphate <=> Hypoxanthine + 5-Phospho-alpha-D-ribose 1-diphosphate (R01132, EC 2.4.2.8). Catalysed by hypoxanthine phosphoribosyltransferase: 119595781.
- IMP <=> GMP. IMP + Ammonia + NADP+ <=> GMP + NADPH + H+ (R01134, EC 1.7.1.7). Catalysed by GMP reductase: 119576826.
- Dimethylallyl diphosphate <=> tRNA containing 6-isopentenyladenosine. Dimethylallyl diphosphate + tRNA adenine <=> Diphosphate + tRNA containing 6-isopentenyladenosine (R01122, EC 2.5.1.75). Catalysed by tRNA dimethylallyltransferase: 119596762, 119597141.
- 3-Methyl-2-oxobutanoic acid <=> [Dihydrolipoyllysine-residue (2-methylpropanoyl)transferase] S-(2-methylpropanoyl)dihydrolipoyllysine. 3-Methyl-2-oxobutanoic acid + Enzyme N6-(lipoyl)lysine <=> [Dihydrolipoyllysine-residue (2-methylpropanoyl)transferase] S-(2-methylpropanoyl)dihydrolipoyllysine + CO2 (R01701, EC 1.2.4.4). Catalysed by 2-oxoisovalerate dehydrogenase E1 component subunit alpha: BckdhA; 2-oxoisovalerate dehydrogenase E1 component subunit beta: 119592926, 119593081.
- 2-Oxobutanoate <=> 2-(alpha-Hydroxypropyl)thiamine diphosphate. 2-Oxobutanoate + Thiamin diphosphate <=> 2-(alpha-Hydroxypropyl)thiamine diphosphate + CO2 (R10996, EC 1.2.4.4). Catalysed by 2-oxoisovalerate dehydrogenase E1 component subunit alpha: BckdhA; 2-oxoisovalerate dehydrogenase E1 component subunit beta: 119592926, 119593081.
- 2-(alpha-Hydroxypropyl)thiamine diphosphate <=> Enzyme N6-(S-propyldihydrolipoyl)lysine. 2-(alpha-Hydroxypropyl)thiamine diphosphate + Enzyme N6-(lipoyl)lysine <=> Enzyme N6-(S-propyldihydrolipoyl)lysine + Thiamin diphosphate (R10997, EC 1.2.4.4). Catalysed by 2-oxoisovalerate dehydrogenase E1 component subunit alpha: BckdhA; 2-oxoisovalerate dehydrogenase E1 component subunit beta: 119592926, 119593081.
- (S)-3-Methyl-2-oxopentanoic acid <=> [Dihydrolipoyllysine-residue (2-methylpropanoyl)transferase] S-(2-methylbutanoyl)dihydrolipoyllysine. (S)-3-Methyl-2-oxopentanoic acid + Enzyme N6-(lipoyl)lysine <=> [Dihydrolipoyllysine-residue (2-methylpropanoyl)transferase] S-(2-methylbutanoyl)dihydrolipoyllysine + CO2 (R04225, EC 1.2.4.4). Catalysed by 2-oxoisovalerate dehydrogenase E1 component subunit alpha: BckdhA; 2-oxoisovalerate dehydrogenase E1 component subunit beta: 119592926, 119593081.
- (S)-2-Methylbutanoyl-CoA <=> [Dihydrolipoyllysine-residue (2-methylpropanoyl)transferase] S-(2-methylbutanoyl)dihydrolipoyllysine. (S)-2-Methylbutanoyl-CoA + Enzyme N6-(dihydrolipoyl)lysine <=> CoA + [Dihydrolipoyllysine-residue (2-methylpropanoyl)transferase] S-(2-methylbutanoyl)dihydrolipoyllysine (R03174, EC 2.3.1.168). Catalysed by 2-oxoisovalerate dehydrogenase E2 component (dihydrolipoyl transacylase): Dbct.
- alpha-D-Glucose <=> D-Fructose (R00878, EC 5.3.1.5). Catalysed by xylose isomerase: 119579627, 119584286, 119586506, 119586510.
- D-Fructose <=> D-Fructose 6-phosphate. ATP + D-Fructose <=> ADP + D-Fructose 6-phosphate (R00760, EC 2.7.1.1). Catalysed by hexokinase: Hex-A, 119578944.
- D-Fructose <=> D-Fructose 1-phosphate. ATP + D-Fructose <=> ADP + D-Fructose 1-phosphate (R00866, EC 2.7.1.3). Catalysed by ketohexokinase: 119572190.
- D-Fructose 1-phosphate <=> Glycerone phosphate. D-Fructose 1-phosphate <=> Glycerone phosphate + D-Glyceraldehyde (R02568, EC 4.1.2.13). Catalysed by fructose-bisphosphate aldolase, class I: 119594747, 119594748.
- alpha-D-Glucose <=> beta-D-Glucose (R01602, EC 5.1.3.3). Catalysed by aldose 1-epimerase: 119590787.
- beta-D-Glucose <=> beta-D-Glucose 6-phosphate. ATP + beta-D-Glucose <=> ADP + beta-D-Glucose 6-phosphate (R01600, EC 2.7.1.1). Catalysed by hexokinase: Hex-A, 119578944.
- beta-D-Glucose <=> beta-D-Glucose 6-phosphate. beta-D-Glucose + ADP <=> beta-D-Glucose 6-phosphate + AMP (R09086, EC 2.7.1.147). Catalysed by ADP-dependent glucokinase: 119592696.
- alpha-D-Glucose 6-phosphate <=> alpha-D-Glucose. alpha-D-Glucose 6-phosphate + H2O <=> alpha-D-Glucose + Orthophosphate (R01788, EC 3.1.3.9). Catalysed by glucose-6-phosphatase: 119574475, 119593726.
- (Man)1 (Ser/Thr)1 <=> (GlcNAc)1 (Man)1 (Ser/Thr)1. UDP-N-acetyl-D-glucosamine + G13027 <=> UDP + G13026 (R07619, EC 2.4.1.-). Catalysed by beta-1,2-N-acetylglucosaminyltransferase: 119594360.
- CTP <=> CMP. CTP + H2O <=> CMP + Diphosphate (R00515, EC 3.6.1.9). Catalysed by ectonucleotide pyrophosphatase/phosphodiesterase family member 1/3: 119569868, 119578007, 119580105.
- CMP <=> Cytidine. CMP + H2O <=> Cytidine + Orthophosphate (R00511, EC 3.1.3.5, 3.1.3.91). Catalysed by 5'-nucleotidase: Nt5b, 119582804; 7-methylguanosine nucleotidase: cN-IIIB (119574977).
- Cytidine <=> Uridine. Cytidine + H2O <=> Uridine + Ammonia (R01878, EC 3.5.4.5). Catalysed by cytidine deaminase: 119572286.
- Malonate <=> Malonyl-CoA. ATP + Malonate + CoA <=> AMP + Diphosphate + Malonyl-CoA (R12300, EC 6.2.1.76, 6.2.1.-). Catalysed by malonyl-CoA/methylmalonyl-CoA synthetase: Acsf3.
- CMP <=> Cytidine. ATP + Cytidine <=> ADP + CMP (R00513, EC 2.7.1.48). Catalysed by uridine kinase: l(2)k01209 (119589853), 119599165.
- CMP <=> Cytidine. UTP + Cytidine <=> UDP + CMP (R00516). Catalysed by uridine kinase: l(2)k01209, 119599165.
- CMP <=> Cytidine. GTP + Cytidine <=> GDP + CMP (R00517, EC 2.7.1.48). Catalysed by uridine kinase: l(2)k01209, 119599165.
- CMP <=> Cytidine. dATP + Cytidine <=> dADP + CMP (R01548). Catalysed by uridine kinase: l(2)k01209, 119599165.
- CMP <=> Cytidine. dGTP + Cytidine <=> dGDP + CMP (R02091). Catalysed by uridine kinase: l(2)k01209, 119599165.
- CMP <=> Cytidine. dCTP + Cytidine <=> dCDP + CMP (R02371). Catalysed by uridine kinase: l(2)k01209, 119599165.
- CMP <=> Cytidine. dUTP + Cytidine <=> dUDP + CMP (R02372). Catalysed by uridine kinase: l(2)k01209, 119599165.
- CTP <=> CDP. CTP + H2O <=> CDP + Orthophosphate (R00569, EC 3.6.1.5). Catalysed by apyrase: 119576966.
- CDP <=> CMP. ATP + CMP <=> ADP + CDP (R00512, EC 2.7.4.14). Catalysed by UMP-CMP kinase: 119586799, Dak1.
- CDP <=> CMP. CDP + H2O <=> CMP + Orthophosphate (R00514, EC 3.6.1.5). Catalysed by apyrase: 119576966.
- dCTP <=> dCMP. dCTP + H2O <=> dCMP + Diphosphate (R01668, EC 3.6.1.12). Catalysed by dCTP diphosphatase: 119598205.
- UTP <=> UDP. UTP + H2O <=> UDP + Orthophosphate (R00159, EC 3.6.1.5). Catalysed by apyrase: 119576966.
- dUDP <=> dUMP. ATP + dUMP <=> ADP + dUDP (R02098, EC 2.7.4.9). Catalysed by dTMP kinase: 119570435, 119589945, 119589947.
- D-Proline <=> 1-Pyrroline-2-carboxylate. D-Proline + Oxygen <=> 1-Pyrroline-2-carboxylate + Hydrogen peroxide (R02894, EC 1.4.3.3). Catalysed by D-amino-acid oxidase: 119592050.
- (S)-2,3,4,5-Tetrahydropyridine-2-carboxylate <=> L-Pipecolate. L-Pipecolate + Oxygen <=> (S)-2,3,4,5-Tetrahydropyridine-2-carboxylate + Hydrogen peroxide (R02204, EC 1.5.3.7). Catalysed by sarcosine oxidase / L-pipecolate oxidase: 119581188, 119586845, 119594184.
- L-Serine <=> D-Serine (R00589, EC 5.1.1.18). Catalysed by serine racemase: 119591367, 119591491.
- D-Serine <=> Pyruvate. D-Serine <=> Pyruvate + Ammonia (R00221, EC 4.3.1.18). Catalysed by D-serine ammonia-lyase: 119594705.
- L-Serine <=> Dehydroalanine. L-Serine <=> Dehydroalanine + H2O (R00590, EC 4.3.1.17). Catalysed by L-serine/L-threonine ammonia-lyase: 119568838, 119568840, 119589161.
- L-Serine <=> L-Cysteine. L-Serine + Hydrogen sulfide <=> L-Cysteine + H2O (R00891, EC 4.2.1.22). Catalysed by cystathionine beta-synthase: 119591914.
- L-Serine <=> 5,10-Methylenetetrahydromethanopterin. L-Serine + 5,6,7,8-Tetrahydromethanopterin <=> 5,10-Methylenetetrahydromethanopterin + Glycine + H2O (R09099, EC 2.1.2.1). Catalysed by glycine hydroxymethyltransferase: 119581859, Shmt.
- UDP-N-acetyl-alpha-D-glucosamine <=> Chitin. UDP-N-acetyl-alpha-D-glucosamine + Chitin <=> UDP + Chitin (R02335, EC 2.4.1.16). Catalysed by chitin synthase: 119573948.
- Chitin <=> N-Acetyl-D-glucosamine. Chitin + H2O <=> N-Acetyl-D-glucosamine + Chitin (R01206, EC 3.2.1.14). Catalysed by chitinase: 119572906, 119573120, 119573290, 119573348, 119573349, 119573350, 119573351, 119576227, 119576228, 119576229, 119576231, 119576235, 119576236, Cht7 (119580994), 119585337, 119588469, 119597288.
- Chitin <=> Chitobiose. Chitin + H2O <=> Chitobiose + Chitin (R02334, EC 3.2.1.14). Catalysed by chitinase: 119572906, 119573120, 119573290, 119573348, 119573349, 119573350, 119573351, 119576227, 119576228, 119576229, 119576231, 119576235, 119576236, Cht7, 119585337, 119588469, 119597288.
- Chitobiose <=> N-Acetyl-D-glucosamine. Chitobiose + H2O <=> 2 N-Acetyl-D-glucosamine (R00022, EC 3.2.1.52). Catalysed by hexosaminidase: 119569580, 119569601, 119569621, 119573160, 119573161, 119577877, 119578031, 119592053.
- Uroporphyrinogen I <=> Coproporphyrinogen I. Uroporphyrinogen I <=> Coproporphyrinogen I + 4 CO2 (R04972, EC 4.1.1.37). Catalysed by uroporphyrinogen decarboxylase: Urod.
- Chlorophyllide <=> Chlorophyll a. Chlorophyll a + H2O <=> Chlorophyllide + Phytol (R05618, EC 3.1.1.14). Catalysed by chlorophyllase: 119588577, 119590394.
- Heme <=> Biliverdin. Heme + 3 [Reduced NADPH---hemoprotein reductase] + 3 Oxygen <=> Biliverdin + CO + Fe2+ + 3 [Oxidized NADPH---hemoprotein reductase] + 3 H2O (R00311, EC 1.14.14.18). Catalysed by heme oxygenase 2: Ho (119582509).
- Heme <=> Cytochrome c. Cytochrome c <=> Apocytochrome c + Heme (R02480, EC 4.4.1.17). Catalysed by cytochrome c heme-lyase: Cchl (119574403).
- Heme <=> Heme O. Heme + H2O + trans,trans-Farnesyl diphosphate <=> Heme O + Diphosphate (R07411, EC 2.5.1.141). Catalysed by heme o synthase: Cox10 (119574665).
- Heme O <=> Heme A. Heme O + H2O + 2 Acceptor <=> Heme A + 2 Reduced acceptor (R07412, EC 1.17.99.9). Catalysed by heme a synthase: 119594590.
- L-Proline <=> Hydroxyproline. L-Proline + 2-Oxoglutarate + Oxygen <=> Hydroxyproline + Succinate + CO2 (R01252, EC 1.14.11.2). Catalysed by prolyl 4-hydroxylase: 119574861, 119575122, 119582341, 119585667, PH4alphaEFB (119592074), 119595615, 119598959.
- Hydroxyproline <=> L-1-Pyrroline-3-hydroxy-5-carboxylate. Hydroxyproline + NAD+ <=> L-1-Pyrroline-3-hydroxy-5-carboxylate + NADH + H+ (R03291, EC 1.5.1.2). Catalysed by pyrroline-5-carboxylate reductase: 119581978, 119597566, 119597567.
- Hydroxyproline <=> L-1-Pyrroline-3-hydroxy-5-carboxylate. Hydroxyproline + NADP+ <=> L-1-Pyrroline-3-hydroxy-5-carboxylate + NADPH + H+ (R03293, EC 1.5.1.2). Catalysed by pyrroline-5-carboxylate reductase: 119581978, 119597566, 119597567.
- alpha-D-Ribose 1-phosphate <=> D-Ribose 5-phosphate (R01057, EC 5.4.2.2, 5.4.2.7). Catalysed by phosphoglucomutase: Pgm1; phosphoglucomutase / phosphopentomutase: Pgm2a, 119581108.
- UMP <=> UTP. UTP + H2O <=> UMP + Diphosphate (R00662, EC 3.6.1.9). Catalysed by ectonucleotide pyrophosphatase/phosphodiesterase family member 1/3: 119569868, 119578007, 119580105.
- UMP <=> Uridine. UMP + H2O <=> Uridine + Orthophosphate (R00963, EC 3.1.3.5). Catalysed by 5'-nucleotidase: Nt5b, 119582804.
- UMP <=> Uridine. UTP + Uridine <=> UDP + UMP (R00967). Catalysed by uridine kinase: l(2)k01209, 119599165.
- UMP <=> Uridine. GTP + Uridine <=> GDP + UMP (R00968, EC 2.7.1.48). Catalysed by uridine kinase: l(2)k01209, 119599165.
- UMP <=> Uridine. ITP + Uridine <=> IDP + UMP (R00970). Catalysed by uridine kinase: l(2)k01209, 119599165.
- UMP <=> Uridine. dGTP + Uridine <=> dGDP + UMP (R01880). Catalysed by uridine kinase: l(2)k01209, 119599165.
- UMP <=> Uridine. dTTP + Uridine <=> dTDP + UMP (R02097). Catalysed by uridine kinase: l(2)k01209, 119599165.
- UMP <=> Uridine. dCTP + Uridine <=> dCDP + UMP (R02327). Catalysed by uridine kinase: l(2)k01209, 119599165.
- UMP <=> Uridine. dUTP + Uridine <=> dUDP + UMP (R02332). Catalysed by uridine kinase: l(2)k01209, 119599165.
- Riboflavin <=> FMN. FMN + H2O <=> Riboflavin + Orthophosphate (R00548, EC 3.1.3.2). Catalysed by lysosomal acid phosphatase: Acph-1 (119590215).
- FAD <=> FMN. FAD + H2O <=> AMP + FMN (R00160, EC 3.6.1.9). Catalysed by ectonucleotide pyrophosphatase/phosphodiesterase family member 1/3: 119569868, 119578007, 119580105.
- Thiamin diphosphate <=> Thiamin monophosphate. Thiamin diphosphate + H2O <=> Thiamin monophosphate + Orthophosphate (R00615, EC 3.6.1.15). Catalysed by nucleoside-triphosphatase: 119597739.
- Thiamin diphosphate <=> Thiamin triphosphate. Thiamin diphosphate + ADP <=> Thiamin triphosphate + AMP (R11319, EC 2.7.4.3). Catalysed by adenylate kinase: Ak2, 119583463, 119583465.
- 1-Phosphatidyl-D-myo-inositol <=> Inositol 1-phosphate. 1-Phosphatidyl-D-myo-inositol + H2O <=> Inositol 1-phosphate + 1,2-Diacyl-sn-glycerol (R03332, EC 3.1.4.11). Catalysed by phosphatidylinositol phospholipase C, gamma-1: sl; phosphatidylinositol phospholipase C, delta: 119588764; phosphatidylinositol phospholipase C, beta: Plc21C, norpA.

This pathway is Metabolic pathways - Penaeus monodon (black tiger shrimp).
KEGG pathway pmoo01100
